One subsystem of Lreu_I5007 (Lactobacillus_reuteri_MM41A_GEM), a genome-scale metabolic model of Limosilactobacillus reuteri: 8 reactions and 15 genes.
The model file names no subsystems; reactions are grouped by the subsystem or pathway that their identifiers have in BiGG, VMH, KEGG or MetaCyc, so a group may be only a fragment of its pathway.

- L-Lactate + Ubiquinone-8 → Pyruvate + Ubiquinol-8 in the cytosol. L-Lactate dehydrogenase (ubiquinone) (EC 1.1.2.3), encoded by (LRI_RS07880 and b0308_missing and LRI_RS07885) or b3605_missing.
- L-Lactate + Menaquinone 8 → Menaquinol 8 + Pyruvate in the cytosol. L-Lactate dehydrogenase (menaquinone) (EC 1.1.2.3), encoded by (b0308_missing and LRI_RS07880 and LRI_RS07885) or b3605_missing.
- H+ + Menaquinone 8 + NADH → Menaquinol 8 + NAD+ in the cytosol. NADH dehydrogenase (menaquinone-8 & 0 protons), encoded by b0046_missing or LRI_RS07085 or b3713_missing or b1004_missing.
- H+ + NADH + Ubiquinone-8 → NAD+ + Ubiquinol-8 in the cytosol. NADH dehydrogenase (ubiquinone-8 ), encoded by b3713_missing or LRI_RS07085 or b0046_missing or b1004_missing.
- 2-Demethylmenaquinone 8 + H+ + NADH → 2-Demethylmenaquinol 8 + NAD+ in the cytosol. NADH dehydrogenase (demethylmenaquinone-8 & 0 protons), encoded by b0046_missing or LRI_RS07085 or b1004_missing or b3713_missing.
- ATP + Phosphate → ADP + Diphosphate in the cytosol. Polyphosphate kinase, encoded by LRI_RS08065.
- ATP + Diphosphate → ADP + Inorganic triphosphate in the cytosol. Polyphosphate kinase, encoded by LRI_RS08065.
- H+ + NADPH + Oxidized thioredoxin → NADP+ + Reduced thioredoxin in the cytosol. Thioredoxin reductase (NADPH) (EC 1.6.4.5, 1.8.1.9), encoded by ((LRI_RS07875 or LRI_RS01585) or ((LRI_RS07875 and b3781_missing) or (b2582_missing and LRI_RS07875))) or (LRI_RS04155 or LRI_RS03485 or LRI_RS07875).

Subsystem: Oxidative Phosphorylation